One subsystem of AGORA2 Salmonella enterica subsp enterica serovar Agona str 32 A 00, a genome-scale metabolic model of Salmonella enterica subsp enterica serovar Agona str 32 A 00, version 2.01: 12 reactions and 18 genes.

1. Alanine Racemase, EC 5.1.1.1
   L-alanine <=> D-alanine  (cytosol)
   Genes: 1265646.3.943.peg or 1265646.3.2560.peg
   Rhea 20252; KEGG R00401; MetaNetX MNXR95693

2. D-alanine--D-alanine ligase (EC 6.3.2.4)
   2 D-alanine + ATP => ADP + D-Alanyl-D-alanine + H+ + phosphate  (cytosol)
   MetaNetX MNXR614

3. D-Amino acid dehydrogenase, EC 1.4.99.1
   D-alanine + FAD + H2O => FADH2 + Ammonium + Pyruvate  (cytosol)
   Genes: SA32_RS11585 or WP_001266935.1
   MetaNetX MNXR82105

4. N-Acetyl-L-Aspartate Amidohydrolase, EC 3.5.1.15
   N-acetyl-L-aspartate(2-) + H2O => Acetate + L-aspartate  (cytosol)
   Genes: SA32_RS15310
   MetaNetX MNXR101806

5. Argininosuccinate Synthase, EC 6.3.4.5
   L-aspartate + ATP + L-citrulline => AMP + N(omega)-(L-Arginino)succinate + H+ + Diphosphate  (cytosol)
   Genes: 1265646.3.595_23.peg
   Rhea 10935; KEGG R01954; MetaNetX MNXR95949

6. Argininosuccinate Lyase, EC 4.3.2.1
   N(omega)-(L-Arginino)succinate <=> L-arginine + Fumarate  (cytosol)
   Genes: 1265646.3.1844_25.peg or 1265646.3.2689_26.peg
   Rhea 24023; KEGG R01086; MetaNetX MNXR95948

7. Asparagine Synthase (Glutamine-Hydrolysing), EC 6.3.5.4
   L-aspartate + ATP + L-glutamine + H2O => AMP + L-asparagine + L-glutamate + H+ + Diphosphate  (cytosol)
   Genes: 1265646.3.4647_11.peg
   Rhea 12231; KEGG R00578; MetaNetX MNXR96059

8. L Aspartate ammonia ligase ADP forming
   L-aspartate + ATP + Ammonium <=> ADP + L-asparagine + H+ + phosphate  (cytosol)
   Genes: WP_000442833.1 or SA32_RS24425
   MetaNetX MNXR93660

9. L-Asparagine Amidohydrolase / Cyanoamino Acid Metabolism / Nitrogen Metabolism Ec:3.5.1.1 Ec:3.5.1.38
   L-asparagine + H2O => L-aspartate + Ammonium  (cytosol)
   Genes: 1265646.3.1775_16.peg or 1265646.3.3870_15.peg or 1265646.3.558_15.peg
   MetaNetX MNXR81754

10. asparagine synthetase, EC 6.3.1.1
   L-aspartate + ATP + Ammonium => AMP + L-asparagine + H+ + Diphosphate  (cytosol)
   Genes: 1265646.3.3341.peg
   MetaNetX MNXR81756

11. L-aspartase, EC 4.3.1.1
   L-aspartate => Fumarate + Ammonium  (cytosol)
   Genes: WP_000069440.1 or SA32_RS08780
   Rhea 16604; KEGG R00490; MetaNetX MNXR96099

12. Aspartate Transaminase, EC 2.6.1.1
   2-Oxoglutarate + L-aspartate <=> L-glutamate + Oxaloacetate  (cytosol)
   Genes: 1265646.3.1678.peg
   Rhea 21827; KEGG R00355; MetaNetX MNXR96079

Subsystem: Alanine and aspartate metabolism